One subsystem of Lactobacillus paraplantarum DSM 10667 (Tjmoutinho/Lactobacillus), a genome-scale metabolic model of Lactiplantibacillus paraplantarum DSM 10667: 9 reactions and 11 genes.
The model file names no subsystems; reactions are grouped by the subsystem or pathway that their identifiers have in BiGG, VMH, KEGG or MetaCyc, so a group may be only a fragment of its pathway.

- ATP + Mevalonic acid <=> ADP + H+ + 5-phosphomevalonate in the cytosol. ATP:(R)-mevalonate 5-phosphotransferase (EC 2.7.1.36), encoded by 1423789_._3_._peg_._334 or 1423789_._3_._peg_._1535.
- ATP + H+ + 5-phosphomevalonate <=> ADP + 5-diphosphomevalonate in the cytosol. ATP:(R)-5-phosphomevalonate phosphotransferase (EC 2.7.4.2), encoded by 1423789_._3_._peg_._336.
- ATP + 5-diphosphomevalonate => ADP + Phosphate + CO2 + Isopentenyldiphosphate in the cytosol. ATP:(R)-5-diphosphomevalonate carboxy-lyase (adding ATP; isopentenyl-diphosphate-forming) (EC 4.1.1.33), encoded by 1423789_._3_._peg_._335.
- Isopentenyldiphosphate + Farnesyldiphosphate => PPi + H+ + Geranylgeranyl diphosphate in the cytosol. trans,trans-Farnesyl-diphosphate:isopentenyl-diphosphate farnesyltranstransferase (EC 2.5.1.29), encoded by (1423789_._3_._peg_._1232 or 1423789_._3_._peg_._618) or 1423789_._3_._peg_._1231.
- Isopentenyldiphosphate <=> DMAPP in the cytosol. Isopentenyl-diphosphate delta3-delta2-isomerase (EC 5.3.3.2), encoded by 1423789_._3_._peg_._337.
- Isopentenyldiphosphate + DMAPP => PPi + H+ + Geranyldiphosphate in the cytosol. Dimethylallyl-diphosphate:isopentenyl-diphosphate (EC 2.5.1.1), encoded by 1423789_._3_._peg_._449.
- Isopentenyldiphosphate + Geranyldiphosphate => PPi + H+ + Farnesyldiphosphate in the cytosol. Geranyl-diphosphate:isopentenyl-diphosphate geranyltrans-transferase (EC 2.5.1.10), encoded by 1423789_._3_._peg_._449 or 1423789_._3_._peg_._449.
- 8 Isopentenyldiphosphate + Farnesyldiphosphate <=> 8 PPi + 8 H+ + Bactoprenyl diphosphate in the cytosol. Undecaprenyl diphosphate synthase (EC 2.5.1.31), encoded by 1423789_._3_._peg_._85.
- 2 NAD + CoA + Mevalonic acid <=> 2 NADH + 2 H+ + HMG-CoA in the cytosol. (R)-Mevalonate:NAD+ oxidoreductase (CoA-acetylating) (EC 1.1.1.88), encoded by 1423789_._3_._peg_._2127.

Genes: 1423789_._3_._peg_._1232, 1423789_._3_._peg_._618, 1423789_._3_._peg_._1231, 1423789_._3_._peg_._337, 1423789_._3_._peg_._335, 1423789_._3_._peg_._334, 1423789_._3_._peg_._1535, 1423789_._3_._peg_._2127, 1423789_._3_._peg_._449, 1423789_._3_._peg_._336, 1423789_._3_._peg_._85

Subsystem: Terpenoid backbone biosynthesis